Biosynthesis of various plant secondary metabolites - Corynebacterium pseudotuberculosis FRC41
KEGG pathway cpu00999
Organism: Corynebacterium pseudotuberculosis FRC41 (Prokaryotes > Bacteria > Actinomycetota > Corynebacterium)
Genes are placed on KEGG's reference pathway by orthology. The organism may not use every step.
Class: Metabolism > Biosynthesis of other secondary metabolites

[Reactions]
L-Methionine => S-Adenosyl-L-methionine. Orthophosphate + Diphosphate + S-Adenosyl-L-methionine <=> ATP + L-Methionine + H2O (R00177, EC 2.5.1.6). Catalysed by S-adenosylmethionine synthetase: CPFRC_05660.
3-Dehydroshikimate => 3,5-Dehydroshikimate. 3-Dehydroshikimate + NADP+ <=> 3,5-Dehydroshikimate + NADPH + H+ (R12885, EC 1.1.1.25). Catalysed by shikimate dehydrogenase: CPFRC_04025.
